A KEGG organism pathway
Organism: Bacillus velezensis UCMB5036 (Prokaryotes > Bacteria > Bacilli > Bacillus)
Genes are placed on KEGG's reference pathway by orthology. The organism may not use every step.

[Reaction sequence 1]
Step 1: L-Aspartate => 4-Phospho-L-aspartate. ATP + L-Aspartate <=> ADP + 4-Phospho-L-aspartate (R00480, EC 2.7.2.4). Catalysed by aspartate kinase: yclM (BAM5036_0362), lysC (BAM5036_2494), dapG (BAM5036_1597).
Step 2: 4-Phospho-L-aspartate => L-Aspartate 4-semialdehyde. L-Aspartate 4-semialdehyde + Orthophosphate + NADP+ <=> 4-Phospho-L-aspartate + NADPH + H+ (R02291, EC 1.2.1.11). Catalysed by aspartate-semialdehyde dehydrogenase: asd (BAM5036_1596).
Step 3: L-Aspartate 4-semialdehyde <=> L-Homoserine. L-Homoserine + NAD+ <=> L-Aspartate 4-semialdehyde + NADH + H+ (R01773, EC 1.1.1.3). Catalysed by homoserine dehydrogenase: hom (BAM5036_2852). Alternatively: L-Homoserine + NADP+ <=> L-Aspartate 4-semialdehyde + NADPH + H+ (R01775, EC 1.1.1.3). Catalysed by homoserine dehydrogenase: hom.
Step 4: L-Homoserine => O-Phospho-L-homoserine. ATP + L-Homoserine <=> ADP + O-Phospho-L-homoserine (R01771, EC 2.7.1.39). Catalysed by homoserine kinase: thrB (BAM5036_2850).
Step 5: O-Phospho-L-homoserine => L-Threonine. O-Phospho-L-homoserine + H2O <=> L-Threonine + Orthophosphate (R01466, EC 4.2.3.1). Catalysed by threonine synthase: thrC (BAM5036_2851).

[Reaction sequence 2]
Step 1: Choline => Betaine aldehyde. Choline + NAD+ <=> Betaine aldehyde + NADH + H+ (R08557, EC 1.1.1.1). Catalysed by choline dehydrogenase: gbsB (BAM5036_2725). Alternatively: Choline + NADP+ <=> Betaine aldehyde + NADPH + H+ (R08558, EC 1.1.1.1). Catalysed by choline dehydrogenase: gbsB.
Step 2: Betaine aldehyde => Betaine. Betaine aldehyde + NAD+ + H2O <=> Betaine + NADH + 2 H+ (R02565, EC 1.2.1.8). Catalysed by betaine-aldehyde dehydrogenase: gbsA (BAM5036_2726). Alternatively: Betaine aldehyde + NADP+ + H2O <=> Betaine + NADPH + 2 H+ (R02566, EC 1.2.1.8). Catalysed by betaine-aldehyde dehydrogenase: gbsA.

[Reaction sequence 3]
Step 1: 3-Phospho-D-glycerate <=> 3-Phosphonooxypyruvate. 3-Phospho-D-glycerate + NAD+ <=> 3-Phosphonooxypyruvate + NADH + H+ (R01513, EC 1.1.1.95). Catalysed by D-3-phosphoglycerate dehydrogenase / 2-oxoglutarate reductase: yoaD (BAM5036_1807), serA (BAM5036_2048).
Step 2: 3-Phosphonooxypyruvate <=> O-Phospho-L-serine. O-Phospho-L-serine + 2-Oxoglutarate <=> 3-Phosphonooxypyruvate + L-Glutamate (R04173, EC 2.6.1.52). Catalysed by phosphoserine aminotransferase: serC (BAM5036_0929).
Step 3: O-Phospho-L-serine => L-Serine. O-Phospho-L-serine + H2O <=> L-Serine + Orthophosphate (R00582, EC 3.1.3.3). Catalysed by phosphoserine phosphatase: ysaA (BAM5036_2538).

[Reaction sequence 4]
Step 1: Glycine + Lipoylprotein <=> [Protein]-S8-aminomethyldihydrolipoyllysine + CO2 (R03425, EC 1.4.4.2). Catalysed by glycine cleavage system P protein (glycine dehydrogenase) subunit 1: gcvPA (BAM5036_2210); glycine cleavage system P protein (glycine dehydrogenase) subunit 2: gcvPB (BAM5036_2209).
Step 2: [Protein]-S8-aminomethyldihydrolipoyllysine + Tetrahydrofolate <=> Dihydrolipoylprotein + 5,10-Methylenetetrahydrofolate + Ammonia (R04125, EC 2.1.2.10). Catalysed by glycine cleavage system T protein (aminomethyltransferase): gcvT (BAM5036_2211).
Step 3: Dihydrolipoylprotein => Lipoylprotein. Dihydrolipoylprotein + NAD+ <=> Lipoylprotein + NADH + H+ (R03815, EC 1.8.1.4). Catalysed by dihydrolipoyl dehydrogenase: acoL (BAM5036_0744), pdhD (BAM5036_1383), lpdV (BAM5036_2157).
Step 4: From the substrate of step 2: Glycine + Tetrahydrofolate => Ammonia + 5,10-Methylenetetrahydrofolate. Glycine + Tetrahydrofolate + NAD+ <=> 5,10-Methylenetetrahydrofolate + Ammonia + CO2 + NADH + H+ (R01221, EC 1.4.1.27). Catalysed by glycine cleavage system P protein (glycine dehydrogenase) subunit 1: gcvPA; glycine cleavage system P protein (glycine dehydrogenase) subunit 2: gcvPB; dihydrolipoyl dehydrogenase: acoL, pdhD, lpdV; glycine cleavage system T protein (aminomethyltransferase): gcvT; glycine cleavage system H protein: yusH (BAM5036_2903).

[Further reactions]
Glycine <=> L-Serine. 5,10-Methylenetetrahydrofolate + Glycine + H2O <=> Tetrahydrofolate + L-Serine (R00945, EC 2.1.2.1). Catalysed by glycine hydroxymethyltransferase: glyA (BAM5036_3336).
L-Serine => Pyruvate. L-Serine <=> Pyruvate + Ammonia (R00220, EC 4.3.1.17, 4.3.1.19). Catalysed by L-serine dehydratase: sdaAB (BAM5036_1504), sdaAA (BAM5036_1505); threonine dehydratase: ilvA (BAM5036_1920).
L-Cystathionine <=> L-Cysteine. L-Cystathionine + H2O <=> L-Cysteine + Ammonia + 2-Oxobutanoate (R01001, EC 4.4.1.1). Catalysed by cystathionine gamma-lyase / homocysteine desulfhydrase: mccB (BAM5036_2375).
Glycine <=> L-2-Amino-3-oxobutanoic acid. Acetyl-CoA + Glycine <=> CoA + L-2-Amino-3-oxobutanoic acid (R00371, EC 2.3.1.29). Catalysed by glycine C-acetyltransferase: kbl (BAM5036_1621).
L-Threonine => 2-Oxobutanoate. L-Threonine <=> 2-Oxobutanoate + Ammonia (R00996, EC 4.3.1.19). Catalysed by threonine dehydratase: ilvA.
L-Threonine => L-2-Amino-3-oxobutanoic acid. L-Threonine + NAD+ <=> L-2-Amino-3-oxobutanoic acid + NADH + H+ (R01465, EC 1.1.1.103). Catalysed by threonine 3-dehydrogenase: tdh (BAM5036_1620).
L-Serine <=> D-Serine (R00589, EC 5.1.1.10). Catalysed by amino-acid racemase: racX (BAM5036_0484), racD (BAM5036_2330).
D-Serine <=> Pyruvate. D-Serine <=> Pyruvate + Ammonia (R00221, EC 4.3.1.18). Catalysed by D-serine dehydratase: dsdA (BAM5036_2114).
L-Serine => Phosphatidylserine. CDP-diacylglycerol + L-Serine <=> CMP + Phosphatidylserine (R01800, EC 2.7.8.8). Catalysed by CDP-diacylglycerol---serine O-phosphatidyltransferase: pssA (BAM5036_0225).
L-Serine => L-Tryptophan. L-Serine + Indoleglycerol phosphate <=> L-Tryptophan + D-Glyceraldehyde 3-phosphate + H2O (R02722, EC 4.2.1.20). Catalysed by tryptophan synthase alpha chain: trpA (BAM5036_2006); tryptophan synthase beta chain: trpB (BAM5036_2007).
D-Glycerate <=> Hydroxypyruvate. D-Glycerate + NAD+ <=> Hydroxypyruvate + NADH + H+ (R01388, EC 1.1.1.81). Catalysed by glyoxylate/hydroxypyruvate/2-ketogluconate reductase: yvcT (BAM5036_3105).
D-Glycerate <=> Hydroxypyruvate. D-Glycerate + NADP+ <=> Hydroxypyruvate + NADPH + H+ (R01392, EC 1.1.1.79, 1.1.1.81). Catalysed by glyoxylate/hydroxypyruvate/2-ketogluconate reductase: yvcT.
D-Glycerate => 2-Phospho-D-glycerate. D-Glycerate + ATP <=> 2-Phospho-D-glycerate + ADP (R08572, EC 2.7.1.165). Catalysed by glycerate 2-kinase: glxK (BAM5036_0015).
2-Phospho-D-glycerate <=> 3-Phospho-D-glycerate (R01518, EC 5.4.2.12). Catalysed by 2,3-bisphosphoglycerate-independent phosphoglycerate mutase: pgm (BAM5036_3041).

This pathway is Glycine, serine and threonine metabolism - Bacillus velezensis UCMB5036.
KEGG pathway baml00260
Class: Metabolism > Amino acid metabolism

[Modules complete in this genome]
Serine biosynthesis, glycerate-3P => serine (M00020)
Threonine biosynthesis, aspartate => homoserine => threonine (M00018)
Betaine biosynthesis, choline => betaine (M00555)
Glycine cleavage system (M00621)
